model_modified (SysBioChalmers/EnzymeConstrained_humanModels): Glycerophospholipid metabolism
Organism: Homo sapiens
93 reactions and 73 genes.

- ATP + glycerol => ADP + H+ + sn-glycerol-3-phosphate in the mitochondria. HMR_0448 (EC 2.7.1.30), encoded by GK5 or GK. PMID 6316940.
- acyl-CoA-CL pool + sn-glycerol-3-phosphate => 1-acylglycerol-3P-CL pool + CoA in the mitochondria. HMR_0579 (EC 2.3.1.15), encoded by GPAM or GPAT3 or GPAT4. PMID 12573444, 17170135, 17389595.
- 1-acylglycerol-3P-CL pool + acyl-CoA-CL pool => CoA + phosphatidate-CL pool in the mitochondria. HMR_0580 (EC 2.3.1.51), encoded by ABHD5 or AGPAT5 or AGPAT3 or AGPAT2 or MBOAT1 or LCLAT1 or AGPAT1. PMID 16620771.
- CTP + H+ + phosphatidate-CL pool => CDP-diacylglycerol-CL pool + PPi in the mitochondria. HMR_0581 (EC 2.7.7.41), encoded by CDS2 or CDS1. PMID 1330695, 9115637.
- CDP-diacylglycerol-CL pool + sn-glycerol-3-phosphate => CMP + PGP-CL pool in the mitochondria. CDP-Diacylglycerol-Glycerol-3-Phosphate 3-Phosphatidyltransferase (EC 2.7.8.5), encoded by PGS1. PMID 10799718, 12531542, 566612.
- H2O + PGP-CL pool => PG-CL pool + Pi in the mitochondria. HMR_0584 (EC 3.1.3.27), no gene assigned. PMID 10799718, 12531542, 566612.
- CDP-diacylglycerol-CL pool + PG-CL pool => CL pool + CMP in the mitochondria. CDP-Diacylglycerol:Phosphatidylglycerol 3-Phosphatidyltransferase (EC 2.7.8.-), encoded by CRLS1. PMID 10799718, 12531542, 1550861, 566612, 7833797.
- ATP + glycerol => ADP + H+ + sn-glycerol-3-phosphate in the cytosol. HMR_0450 (EC 2.7.1.30), encoded by GK5 or GK. PMID 15845384, 6316940.
- sn-glycerol-3-phosphate [cytosol] + ubiquinone [mitochondria] => DHAP [cytosol] + ubiquinol [mitochondria]. HMR_0483 (EC 1.1.5.3), encoded by GPD2. PMID 11955283, 2115809, 2923620, 3338458, 340460, 8401296, 8549872, 8579375, 9171333, 9244403, 9559543.
- DHAP + H+ + NADPH => NADP+ + sn-glycerol-3-phosphate in the cytosol. HMR_0478 (EC 1.1.1.94), encoded by GPD1. PMID 16460752.
- FAD + sn-glycerol-3-phosphate => DHAP + FADH2 in the cytosol. HMR_0482 (EC 1.1.5.3), encoded by GPD2.
- DHAP + H+ + NADH => NAD+ + sn-glycerol-3-phosphate in the cytosol. HMR_0479 (EC 1.1.1.8), encoded by GPD1L or GPD1. PMID 17045662, 7772607.
- CDP-diacylglycerol-LD-PI pool + sn-glycerol-3-phosphate => CMP + H+ + PGP-CL pool in the cytosol. Phosphatidyl-CMP: Glycerophosphate Phosphatidyltransferase (EC 2.7.8.11), encoded by PGS1. PMID 10799718.
- H2O + PGP-CL pool => Pi + PG-CL pool in the cytosol. Phosphatidylglycerol Phosphate Phosphatase (Homo Sapiens) (EC 3.1.3.27), encoded by PTPMT1. PMID 10799718.
- CDP-diacylglycerol-LD-PI pool + PG-CL pool => CL pool + CMP + H+ in the cytosol. Cardiolipin Synthase (Homo Sapiens) (EC 2.3.1.21), encoded by CRLS1. PMID 10799718.
- DHAP + H+ + NADH => NAD+ + sn-glycerol-3-phosphate in the peroxisome. HMR_0481 (EC 1.1.1.8), encoded by GPD1L or GPD1. PMID 17045662, 7772607.
- 1-acylglycerol-3P-LD-PC pool + acyl-CoA-LD-PC pool => CoA + phosphatidate-LD-PC pool in the cytosol. HMR_0589 (EC 2.3.1.51), encoded by ABHD5 or AGPAT5 or AGPAT3 or AGPAT2 or MBOAT1 or LCLAT1 or AGPAT1. PMID 16620771.
- H2O + phosphatidate-LD-PC pool => 1,2-diacylglycerol-LD-PC pool + Pi in the cytosol. Phosphatidate Phosphatase (EC 3.1.3.4), encoded by PLPP1 or LPIN2 or PLPPR2 or LPIN3 or LPIN1 or PLPP2 or PLPP5 or PLPP3. PMID 8403799, 9370313.
- 1,2-diacylglycerol-LD-PC pool + CDP-choline + H+ => CMP + PC-LD pool in the cytosol. Diacylglycerol Cholinephosphotransferase (EC 2.7.8.2), encoded by CHPT1 or CEPT1. PMID 3029085, 6295501.
- PC-LD pool + serine => choline + PS-LD pool in the cytosol. HMR_0623 (EC 2.7.8.29), encoded by PTDSS1. PMID 10718344, 10600531.
- ATP + choline => ADP + H+ + phosphocholine in the cytosol. HMR_0636 (EC 2.7.1.32), encoded by CHKB or CHKA. PMID 11964179, 1618328, 199433, 9370318.
- CTP + H+ + phosphocholine => CDP-choline + PPi in the cytosol. HMR_0638 (EC 2.7.7.15), encoded by PCYT1A. PMID 10480912, 2557076, 8385107, 9593753.
- 1,2-diacylglycerol-bile-PC pool + CDP-choline + H+ => bile-PC pool + CMP in the cytosol. HMR_0468 (EC 2.7.8.2), encoded by CHPT1 or CEPT1. PMID 3029085, 6295501.
- H+ + PS-LD pool => CO2 + PE-LD pool in the cytosol. HMR_0627 (EC 4.1.1.65), encoded by PISD.
- PE-LD pool + serine => ethanolamine + PS-LD pool in the cytosol. HMR_0622 (EC 2.7.8.29), encoded by PTDSS2. PMID 15052332.
- ATP + ethanolamine => ADP + ethanolamine-phosphate + H+ in the cytosol. HMR_0648 (EC 2.7.1.82), encoded by CHKB or CHKA or ETNK1. PMID 216713, 9370318.
- CTP + ethanolamine-phosphate + H+ => CDP-ethanolamine + PPi in the cytosol. HMR_0651 (EC 2.7.7.14), encoded by PCYT2. PMID 8385107.
- 1,2-diacylglycerol-LD-PE pool + CDP-ethanolamine => CMP + PE-LD pool in the cytosol. Ethanolaminephosphotransferase (EC 2.7.8.1), encoded by CEPT1 or SELENOI. PMID 17132865.
- H2O + PE-LD pool => ethanolamine + phosphatidate-LD-PE pool in the cytosol. Phospholipase D (EC 3.1.4.4), encoded by PLD1 or PLD3 or PLD2. PMID 1869526.
- H2O + phosphatidate-LD-PE pool => 1,2-diacylglycerol-LD-PE pool + Pi in the cytosol. Phosphatidate Phosphatase (EC 3.1.3.4), encoded by PLPP1 or LPIN2 or PLPPR2 or LPIN3 or LPIN1 or PLPP2 or PLPP5 or PLPP3. PMID 8403799, 9370313.
- H2O + PE-LD pool => 1-acyl-PE pool + fatty acid-LD-PE pool in the cytosol. HMR_0643 (EC 3.1.1.4), encoded by PLA2G4A or PLA2G12A or PLA2G4F or JMJD7-PLA2G4B or PLAAT3 or PLA2G6 or PLA2G2A or PLA2G4B.
- 1-acyl-PE pool + acyl-CoA-LD-PE pool => CoA + PE-LD pool in the cytosol. HMR_0644 (EC 2.3.1.23), encoded by LPCAT2 or LPCAT3 or LPCAT1 or LPCAT4.
- PE-LD pool + SAM => PE-NME-LD pool + SAH in the cytosol. S-Adenosyl-L-Methionine:Phosphatidylethanolamine N-Methyltransferase (EC 2.1.1.17), encoded by PEMT.
- PE-NME-LD pool + SAM => H+ + PPE-NME2-LD pool + SAH in the cytosol. S-Adenosyl-L-Methionine:Phosphatidyl-N-Methylethanolamine N-Methyltransferase (EC 2.1.1.17), encoded by PEMT. PMID 12431977.
- H+ + PPE-NME2-LD pool + SAM => PC-LD pool + SAH in the cytosol. S-Adenosyl-L-Methionine:Phosphatidyl-N-Dimethylethanolamine N-Methyltransferase (EC 2.1.1.17), encoded by PEMT. PMID 12431977.
- H2O + PC-LD pool => choline + phosphatidate-LD-PC pool in the cytosol. Phospholipase D (EC 3.1.4.4), encoded by PLD1 or PLD3 or PLD2 or PLD6. PMID 10425394, 10818442, 1869526.
- H2O + PC-LD pool => 2-lysolecithin pool + fatty acid-LD-PC pool in the cytosol. HMR_0630 (EC 3.1.1.4), encoded by PLA2G4A or PLA2G12A or PLA2G4F or JMJD7-PLA2G4B or PLAAT3 or PLA2G6 or PLA2G2A or PLA2G4B. PMID 11275266, 14744027, 7356635.
- 2-lysolecithin pool + acyl-CoA-LD-PC pool => CoA + PC-LD pool in the cytosol. HMR_0632 (EC 2.3.1.23), encoded by LPCAT2 or LPCAT3 or LPCAT1 or LPCAT4.
- cholesterol + PC-LD pool => 2-lysolecithin pool + cholesterol-ester pool in the cytosol. Phosphatidylcholine:Sterol O-Acyltransferase (EC 2.3.1.43), encoded by LCAT. PMID 4335615, 4340992, 9829992.
- 2-lysolecithin pool + H2O => fatty acid-LD-PC pool + sn-glycerol-3-PC in the cytosol. HMR_0633 (EC 3.1.1.5), encoded by LYPLA2 or PNPLA6 or PLA2G15 or PLA2G4A or LYPLA1 or PNPLA8 or CLCF1.
- H2O + sn-glycerol-3-PC => choline + H+ + sn-glycerol-3-phosphate in the cytosol. HMR_0635 (EC 3.1.4.2), encoded by GPCPD1.
- H2O + sn-glycerol-3-PC => choline + H+ + Glycerol 2-Phosphate in the cytosol. Glycerophosphocholine Phosphodiesterase (EC 3.1.4.2), encoded by GPCPD1. PMID 182119, 3829393.
- 2-lysolecithin pool + H2O => H+ + sn-glycerol-3-PC + R Total in the cytosol. Lysophospholipase, encoded by PLA2G4A. PMID 9430701.
- 1-acyl-PE pool + H+ + H2O => fatty acid-LD-PE pool + sn-glycerol-3-PE in the cytosol. HMR_0645 (EC 3.1.1.5), encoded by LYPLA2 or PNPLA6 or PLA2G15 or PLA2G4A or LYPLA1 or PNPLA8 or CLCF1.
- H2O + sn-glycerol-3-PE => ethanolamine + H+ + sn-glycerol-3-phosphate in the cytosol. HMR_0646 (EC 3.1.4.2), encoded by GPCPD1.
- 1,2-diacylglycerol-LD-PS pool + CDP-ethanolamine => CMP + H+ + PE-PS-LD pool in the cytosol. HMR_0615 (EC 2.7.8.1), encoded by CEPT1 or SELENOI. PMID 17132865.
- CO2 + PE-PS-LD pool => PS-LD pool in the cytosol. HMR_0616 (EC 4.1.1.65), encoded by PISD. PMID 15052332, 6859873, 9211308.
- H2O + PS-LD pool => phosphatidate-LD-PS pool + serine in the cytosol. HMR_0660 (EC 3.1.4.4), encoded by PLD1 or PLD3 or PLD2. PMID 11182251.
- H2O + phosphatidate-LD-PS pool => 1,2-diacylglycerol-LD-PS pool + Pi in the cytosol. HMR_0599 (EC 3.1.3.4), encoded by PLPP1 or LPIN2 or PLPPR2 or LPIN3 or LPIN1 or PLPP2 or PLPP5 or PLPP3. PMID 8403799, 9370313.
- 1-acylglycerol-3P-LD-PE pool + acyl-CoA-LD-PE pool => CoA + phosphatidate-LD-PE pool in the cytosol. HMR_0590 (EC 2.3.1.51), encoded by ABHD5 or AGPAT5 or AGPAT3 or AGPAT2 or MBOAT1 or LCLAT1 or AGPAT1. PMID 16620771.
- 1-acylglycerol-3P-LD-PS pool + acyl-CoA-LD-PS pool => CoA + phosphatidate-LD-PS pool in the cytosol. HMR_0591 (EC 2.3.1.51), encoded by ABHD5 or AGPAT5 or AGPAT3 or AGPAT2 or MBOAT1 or LCLAT1 or AGPAT1. PMID 16620771.
- 1-acylglycerol-3P-LD-PI pool + acyl-CoA-LD-PI pool => CoA + phosphatidate-LD-PI pool in the cytosol. HMR_0592 (EC 2.3.1.51), encoded by ABHD5 or AGPAT5 or AGPAT3 or AGPAT2 or MBOAT1 or LCLAT1 or AGPAT1. PMID 16620771.
- H2O + phosphatidate-LD-PI pool => 1,2-diacylglycerol-LD-PI pool + Pi in the cytosol. HMR_0600 (EC 3.1.3.4), encoded by PLPP1 or LPIN2 or PLPPR2 or LPIN3 or LPIN1 or PLPP2 or PLPP5 or PLPP3. PMID 8403799, 9370313.
- CDP-diacylglycerol-LD-PI pool + PPi <=> CTP + phosphatidate-LD-PI pool in the cytosol. HMR_0607 (EC 2.7.7.41), encoded by CDS2 or CDS1. PMID 1330695, 9370329.
- 1-acylglycerol-3P-LD-SM pool + acyl-CoA-LD-SM pool => CoA + phosphatidate-LD-SM pool in the cytosol. 1-Acylglycerol-3-Phosphate O-Acyltransferase (EC 2.3.1.51), encoded by ABHD5 or AGPAT5 or AGPAT3 or AGPAT2 or MBOAT1 or LCLAT1 or AGPAT1. PMID 16620771.
- H2O + phosphatidate-LD-SM pool => 1,2-diacylglycerol-LD-SM pool + Pi in the cytosol. Phosphatidate Phosphatase (EC 3.1.3.4), encoded by PLPP1 or LPIN2 or PLPPR2 or LPIN3 or LPIN1 or PLPP2 or PLPP5 or PLPP3. PMID 8403799, 9370313.
- 1-acylglycerol-3P-bile-PC pool + acyl-CoA-bile-PC pool => CoA + phosphatidate-bile-PC pool in the cytosol. HMR_0594 (EC 2.3.1.51), encoded by ABHD5 or AGPAT5 or AGPAT3 or AGPAT2 or MBOAT1 or LCLAT1 or AGPAT1. PMID 16620771.
- H2O + phosphatidate-bile-PC pool => 1,2-diacylglycerol-bile-PC pool + Pi in the cytosol. HMR_0602 (EC 3.1.3.4), encoded by PLPP1 or LPIN2 or PLPPR2 or LPIN3 or LPIN1 or PLPP2 or PLPP5 or PLPP3. PMID 15258914, 17463059.
- CDP-diacylglycerol-LD-PI pool + inositol => CMP + H+ + PI pool in the cytosol. HMR_0610 (EC 2.7.8.11), encoded by CDIPT. PMID 9370331.
- H2O + PI pool => H+ + R Total 2 Position + 1-Palmitoylglycerophosphoinositol in the cytosol. Formation of 1-Palmitoylglycerophosphoinositol by Phospholipase A2 (EC 3.1.1.4), encoded by PLA2G4A or PLA2G12A or PLA2G6 or PLA2G2A or PLA2G4B. PMID 1464738.
- H2O + PI pool => H+ + R Total 2 Position + 1-Arachidonoylglycerophosphoinositol in the cytosol. Formation of 1-Arachidonoylglycerophosphoinositol by Phospholipase A2 (EC 3.1.1.4), encoded by PLA2G4A or PLA2G12A or PLA2G6 or PLA2G2A or PLA2G4B. PMID 1464738.
- CDP-diacylglycerol-LD-PI pool + inositol => CMP + H+ + PI pool in the endoplasmic reticulum. HMR_0613 (EC 2.7.8.11), encoded by CDIPT. PMID 9370331.
- 1-acylglycerol-3P-LD-TG1 pool + NADP+ <=> acylglycerone-phosphate + H+ + NADPH in the cytosol. HMR_7591 (EC 1.1.1.2), encoded by AKR1A1. PMID 7669785.
- acylglycerone-phosphate + hexadecanol => alkyl-glycerone-3-phosphate + palmitate in the peroxisome. HMR_7594 (EC 2.5.1.26), encoded by AGPS.
- alkyl-glycerone-3-phosphate + fatty acid-LD-TG2 pool => 2-acyl-1-alkyl-sn-glycero-3-phosphate + H2O in the cytosol. HMR_7597, no gene assigned.
- 1-alkyl-2-acylglycerophosphoethanolamine + H+ + NADPH + O2 => 2 H2O + NADP+ + O-1-alk-1-enyl-2-acyl-sn-glycero-3-phosphoethanolamine in the cytosol. HMR_7601 (EC 1.14.99.19), no gene assigned.
- ATP + glycerone => ADP + DHAP + H+ in the extracellular. ATP:Glycerone Phosphotransferase (EC 2.7.1.29), encoded by TKFC.
- H2O + PC-LD pool => choline + phosphatidate-LD-PC pool in the Golgi apparatus. HMR_8523 (EC 3.1.4.4), encoded by PLD1 or PLD3 or PLD2.
- 1,2-diacylglycerol-LD-TAG pool + ATP <=> ADP + H+ + phosphatidate-LD-TAG pool in the nucleus. Diacylglycerol Phosphate Kinase (Homo Sapiens) (EC 2.7.1.107), encoded by DGKZ.
- PE-LD pool + 3 SAM => 3 H+ + PC-LD pool + 3 SAH in the endoplasmic reticulum. Phosphatidylethanolamine N-Methyltransferase (EC 2.1.1.17), encoded by PEMT. PMID 9989271.
- H2O + PC-LD pool => choline + phosphatidate-LD-PC pool in the endoplasmic reticulum. HMR_8525 (EC 3.1.4.4), encoded by PLD1 or PLD3 or PLD2.
- H+ + PS-LD pool => CO2 + PE-LD pool in the mitochondria. Phosphatidylserine Decarboxylase (EC 4.1.1.65), encoded by PISD. PMID 15052331, 9370338.
- PE-LD pool + 3 SAM => 3 H+ + 3 SAH + PC-LD pool in the mitochondria. Phosphatidylethanolamine N-Methyltransferase (EC 2.1.1.17), encoded by PEMT. PMID 9989271.
- H2O + PC-LD pool => choline + H+ + phosphatidate-LD-TAG pool in the mitochondria. Choline Phosphatase (EC 3.1.4.4), encoded by PLD1. PMID 11481335, 8530346.
- alkyl-glycerone-3-phosphate + H+ + NADPH => NADP+ + 1-Alkyl-Sn-Glycerol 3-Phosphate in the cytosol. Alcohol Dehydrogenase (NADP+) (EC 1.1.1.2), encoded by AKR1A1. PMID 3615425.
- H2O + 1-Arachidonoyl-Sn-Glycero-3-Phosphoethanolamine => H+ + phosphatidate-LD-TAG pool + O-Arachidonoyl Ethanolamine in the extracellular. Formation of O-Arachidonoyl Ethanolamine (EC 3.1.2.2), encoded by PLD1 or PLD2. PMID 19126434.
- H2O + 1-Didecanoylglycerophosphoethanolamine (C12:0 Pe) => phosphatidate-LD-TAG pool + C12:0-Ethanolamide, Didecanoyl Ethanolamide in the extracellular. Formation of C12:0-Ethanolamide, encoded by PLD1 or PLD2. PMID 19126434.
- H2O + 1-Dihomo-Linolenoylglycerophosphoethanolamine (20:3, Delta 8, 11, 14) => phosphatidate-LD-TAG pool + Dihomo-Gamma-Linolenoyl Ethanolamide in the extracellular. Formation of Dihomo-Gamma-Linolenoyl Ethanolamide, encoded by PLD1 or PLD2. PMID 19126434.
- H2O + 1-Docosahexenoylglyceroethanolamine (Delta 4, 7, 10, 13, 16, 19), Lpe (22:6) => phosphatidate-LD-TAG pool + Docosahexaenoyl Ethanolamide in the extracellular. Formation of Docosahexaenoyl Ethanolamide, encoded by PLD1 or PLD2. PMID 19126434.
- H2O + 1-Docosatetraenoyglycerophosphoethanolamine (22:4, Delta 7, 10, 13, 16) => phosphatidate-LD-TAG pool + Docosatetraenoyl Ethanolamide (22:4, Delta 7, 10, 13, 16) in the extracellular. Formation of Docosatetraenoyl Ethanolamide (22:4, Delta 7, 10, 13, 16), encoded by PLD1 or PLD2. PMID 19126434.
- H2O + 1-Pentadecanoylglycerophosphoethanolamine (C15:0 Pe) => phosphatidate-LD-TAG pool + Heptadecanoyl Thanolamide (C17:0) in the extracellular. Formation of Heptadecanoyl Thanolamide (C17:0), encoded by PLD1 or PLD2. PMID 19126434.
- H2O + 1-Hexadecenoylglycerophosphoethanolamine (C16:1 Pe, Delta 9) => phosphatidate-LD-TAG pool + Hexadecenoyl Ethanolamide, C16:1-Ethanolamide (Delta 9) in the extracellular. Formation of C16:1-Ethanolamide, encoded by PLD1 or PLD2. PMID 19126434.
- H2O + 1-Oleoylglycerophosphoethanolamine (Delta 9) => phosphatidate-LD-TAG pool + Oleoyl Ethanolamide in the extracellular. Formation of Oleoyl Ethanolamide, encoded by PLD1 or PLD2. PMID 19126434.
- H2O + 1-Linoleoylglycerophosphoethanolamine (Delta 9,12) => phosphatidate-LD-TAG pool + Linoleoyl Ethanolamide in the extracellular. Formation of Linoleoyl Ethanolamide, encoded by PLD1 or PLD2. PMID 19126434.
- H2O + 1-Pentadecanoylglycerophosphoethanolamine (C15:0 Pe) => phosphatidate-LD-TAG pool + Pentadecanoyl Thanolamide (C15:0) in the extracellular. Formation of Pentadecanoyl Thanolamide (C15:0), encoded by PLD1 or PLD2. PMID 19126434.
- H2O + 1-Palmitoylglycerophosphoethanolamine => phosphatidate-LD-TAG pool + Palmitoylethanolamide in the extracellular. Formation of Palmitoylethanolamide, encoded by PLD1 or PLD2. PMID 19126434.
- H2O + 1-Stearoylglycerophosphoethanolamine => phosphatidate-LD-TAG pool + Stearoyl Ethanolamide in the extracellular. Formation of Stearoyl Ethanolamide, encoded by PLD1 or PLD2. PMID 19126434.
- H2O + 1-Didecanoylglycerophosphoethanolamine (C12:0 Pe) => phosphatidate-LD-TAG pool + C14:0-Ethanolamide, Tetradecanoyl Ethanolamide in the extracellular. Formation of C14:0-Ethanolamide, encoded by PLD1 or PLD2. PMID 19126434.
- H2O + 1-Tridecanoylglycerophosphoethanolamine (C13:0 Pe) => phosphatidate-LD-TAG pool + Tridecanoyl Thanolamide (C13:0) in the extracellular. Formation of C13:0-Ethanolamide, encoded by PLD1 or PLD2. PMID 19126434.
- 2-acetyl-1-alkyl-sn-glycero-3-phosphocholine + H2O => 1-organyl-2-lyso-sn-glycero-3-phosphocholine + acetate + H+ in the cytosol. HMR_7611 (EC 3.1.1.47), encoded by PAFAH1B1 or PAFAH1B3 or PAFAH2 or PAFAH1B2.
- 1-organyl-2-lyso-sn-glycero-3-phosphocholine + acetyl-CoA => 2-acetyl-1-alkyl-sn-glycero-3-phosphocholine + CoA in the cytosol. HMR_7613 (EC 2.3.1.67), encoded by LPCAT2 or LPCAT1.
- 2-acetyl-1-alkyl-sn-glycero-3-phosphocholine + H2O => 1-alkyl-2-lysoglycerol-3-phosphocholine + acetate + H+ in the cytosol. HMR_8518 (EC 3.1.1.47), encoded by PAFAH1B1 or PAFAH1B3 or PAFAH2 or PAFAH1B2.
- 1-alkyl-2-lysoglycerol-3-phosphocholine + acetyl-CoA => 2-acetyl-1-alkyl-sn-glycero-3-phosphocholine + CoA in the cytosol. HMR_8521, encoded by LPCAT2 or LPCAT1 or LPCAT4.